AGORA 1.03 Enterobacter aerogenes KCTC 2190: genome-scale metabolic model of Enterobacter aerogenes KCTC 2190
AGORA reconstructs the metabolism of human gut microbes semi-automatically (Magnusdottir et al. 2017, PMID 27893703).

The model has 1840 reactions, 1444 metabolites and 1359 genes. Metabolites by compartment: cytosol 1241, extracellular space 203.

Subsystems (reactions, genes):
- Transport, extracellular: 243, 257
- Exchange/demand reaction: 213, 103
- Glycerophospholipid metabolism: 191, 32
- Fatty acid synthesis: 140, 16
- Nucleotide interconversion: 83, 51
- Arginine and proline metabolism: 42, 52
- Cell wall biosynthesis: 39, 23
- Glycolysis/gluconeogenesis: 37, 62
- Methionine and cysteine metabolism: 33, 36
- Valine, leucine, and isoleucine metabolism: 31, 32
- Pyruvate metabolism: 30, 48
- Lipopolysaccharide biosynthesis: 30, 23
- Folate metabolism: 29, 23
- Pentose phosphate pathway: 28, 36
- Citric acid cycle: 27, 44
- Glycine, serine, alanine, and threonine metabolism: 25, 36
- Starch and sucrose metabolism: 25, 24
- Ubiquinone and other terpenoid-quinone biosynthesis: 24, 21
- Pyrimidine synthesis: 24, 18
- NAD metabolism: 21, 19
- Pentose and glucuronate interconversions: 20, 27
- Phenylalanine metabolism: 19, 34
- Reactions with no subsystem: 19, 62
- Aminosugar metabolism: 18, 18
- Peptide metabolism: 18, 6
- Histidine metabolism: 18, 25
- Tyrosine metabolism: 17, 21
- Vitamin B12 metabolism: 16, 12
- Fructose and mannose metabolism: 16, 16
- Vitamin B2 metabolism: 15, 17
- Pyrimidine catabolism: 15, 12
- Vitamin B6 metabolism: 14, 18
- Terpenoid backbone biosynthesis: 14, 8
- Tryptophan metabolism: 13, 12
- Purine synthesis: 13, 13
- Alanine and aspartate metabolism: 13, 24
- Benzoate degradation: 12, 13
- CoA synthesis: 12, 13
- Propanoate metabolism: 12, 16
- Purine catabolism: 12, 12
- Lysine metabolism: 11, 9
- Glutamate metabolism: 11, 14
- Thiamine metabolism: 11, 9
- Biotin metabolism: 11, 14
- Glyoxylate and dicarboxylate metabolism: 11, 28
- Butanoate metabolism: 10, 11
- Galactose metabolism: 10, 13
- Glutathione metabolism: 9, 13
- Fatty acid oxidation: 9, 12
- Sulfur metabolism: 9, 16
- Heme synthesis: 9, 8
- Plant polysaccharide degradation: 9, 3
- Inositol phosphate metabolism: 8, 6
- Urea cycle: 8, 11
- Nitrogen metabolism: 8, 11
- Unassigned: 7, 20
- Ascorbate and aldarate metabolism: 6, 7
- Others: 6, 10
- Cholesterol metabolism: 5, 4
- beta-Alanine metabolism: 4, 10
- Nucleotide salvage pathway: 4, 4
- Methane metabolism: 3, 2
- Oxidative phosphorylation: 3, 5
- Tetrahydrobiopterin metabolism: 3, 2
- Miscellaneous: 3, 7
- Naphthalene degradation: 3, 1
- Selenoamino acid metabolism: 3, 3
- ROS detoxification: 3, 7
- Polycyclic aromatic hydrocarbon degradation: 2, 1
- Aminobenzoate degradation: 2, 2
- Biosynthesis of siderophore group nonribosomal peptides: 2, 3
- Nucleotide sugar metabolism: 2, 4
- tRNA Charging: 2, 2
- Squalene and cholesterol synthesis: 2, 2
- Vitamin A metabolism: 2, 8
- Tropane, piperidine and pyridine alkaloid biosynthesis: 1, 1
- Phosphonate and phosphinate metabolism: 1, 1
- O-Glycan degradation: 1, 3
- Aminophosphonate metabolism: 1, 1
- CoA catabolism: 1, 2
- Lipoate metabolism: 1, 3
- Carbon fixation in photosynthetic organisms: 1, 1
- Bile acid synthesis: 1, 7

Biomass reaction biomass389: 0.0030965 10-Formyltetrahydrofolate + 0.0030965 2-Demethylmenaquinone 8 + 0.0030965 5-Methyltetrahydrofolate + 0.0030965 acyl carrier protein + 0.025011 Peptidoglycan polymer (n subunits) + 0.0030965 Adenosylcobalamin + 0.42793 L-alanine + 0.0030965 S-Adenosyl-L-methionine + 0.2467 L-argininium(1+) + 0.20083 L-asparagine + 0.20083 L-aspartate(1-) + 40.1102 ATP + 0.0030965 calcium(2+) + 0.0030965 Chloride + 0.010648 cardiolipin (tetraoctadecanoyl, n-C18:0) + 0.010648 cardiolipin (14-methyl-hexadecanoyl, anteiso-C17) + 0.010648 cardiolipin (15-methyl-hexadecanoyl, iso-C17) + 0.0030965 Coenzyme A + 0.0030965 Co2+ + 0.025011 core oligosaccharide lipid A + 0.084104 CTP + 0.0030965 Cu2+ + 0.076146 L-cysteine + 0.014467 dATP + 0.017573 dCTP + 0.017573 dGTP + DNA replication + 0.014467 dTTP + 0.0030965 Flavin adenine dinucleotide oxidized + 0.0030965 Fe2+ + 0.0030965 Fe3+ + 0.21909 L-glutamine + 0.21909 L-glutamate(1-) + 0.50987 Glycine + 0.0030965 Reduced glutathione + 0.13541 GTP + 35.5403 Water + 0.079264 L-histidine + 0.2418 L-isoleucine + 0.0030965 potassium + 0.37539 L-leucine + 0.28544 L-lysinium(1+) + 0.1278 L-methionine + 0.0030965 magnesium + 0.0030965 Mn2+ + 0.0030965 Menaquinone 8 + 0.0030965 Nicotinamide adenine dinucleotide + 0.0030965 Nicotinamide adenine dinucleotide phosphate + 0.010648 phosphatidylethanolamine (dioctadecanoyl, n-C18:0) + 0.010648 Phosphatidylethanolamine (14-methyl-hexadecanoyl, anteiso-C17) + 0.010648 Phosphatidylethanolamine (15-methyl-hexadecanoyl, iso-C17) + 0.010648 Phosphatidylglycerol (dioctadecanoyl, n-C18:0) + 0.010648 Phosphatidylglycerol (14-methyl-hexadecanoyl, anteiso-C17) + 0.010648 Phosphatidylglycerol (15-methyl-hexadecanoyl, iso-C17) + 0.15452 L-phenylalanine + 0.0030965 Protoheme + 0.18435 L-proline + Protein biosynthesis + 0.0030965 Putrescine + 0.0030965 Pyridoxal 5-phosphate + 0.0030965 Ubiquinone-8 + 0.0030965 Riboflavin + RNA transcription + 0.17946 L-serine + 0.0030965 Siroheme + 0.0030965 sulfate + 0.0030965 Spermidine + 0.0030965 5,6,7,8-Tetrahydrofolate + 0.0030965 Thiamine diphosphate + 0.21107 L-threonine + 0.047202 L-tryptophan + 0.12068 L-tyrosine + 0.025011 Undecaprenyl diphosphate + 0.090832 UTP + 0.35223 L-valine + 0.0030965 Zinc => 0.025011 Peptidoglycan polymer (n-1 subunits) + 40 ADP + 0.0030965 apoprotein + Produced biomass + 0.0030965 Cobinamide + 0.0030965 5,6-Dimethylbenzimidazole + 40 proton + 39.9969 hydrogenphosphate + 0.4846 Diphosphate